# Cardiolipin Biosynthesis CL(12:0/14:0/16:0/18:0) (SMP0005397, PW006195)

Organism: Saccharomyces cerevisiae
Category: Metabolite Pathway / Metabolic

## Description
The biosynthesis of cardiolipin (CL) begins in the endoplasmic reticulum. Glycerone phosphate interacts with an NADPH resulting in the release of NADP and glycerol 3-phosphate. Glycerol 3-phosphate reacts with glycerol-3-phosphate O-acyltransferase resulting in the release of 1-acyl-sn-glycerol 3-phosphate (lysophosphatidic acid or LysoPA). The resulting compound reacts with an acyl-CoA via lysophosphatidate acyltransferase, resulting in the release of a phosphatidic acid (PA or 1,2-diacyl-sn-glycerol 3-phosphate). Phosphatidic acid is transported to the mitochondrial outer membrane. Once in, it gets transported into the mitochondrial inner membrane. The phosphatidic acid reacts with cytidine triphosphate through a phosphatidate cytidyltransferase resulting in the release of a CDP-diacylglycerol (CDP-DG). The resulting compound reacts with a glycerol 3-phosphate through a CDP-diacylglycerol-glycerol-3-phosphate 3-phosphatidyltransferase resulting in the release of cytidine monophosphate and phosphatidylglycerophosphate (PGP). PGP reacts with phosphatidylglycerophosphatase GEP4 resulting in the release of phosphatidylglycerol (PG). PG reacts with a CDP-DG through a cardiolipin synthase resulting in the release of CL and cytidine monophosphate. Cardiolipin remodelling begins with the removal of an acyl chain to form 1-monolysocardiolipin (1-MLCL) via the lipase Cld1p. This is followed by the enzyme Taz1p transferring an acyl chain from a phospholipid (e.g. phosphatidylcholine) to reform cardiolipin.

## Steps
1. Hydrogen Ion + Glycerone phosphate + NADPH => NADP + Glycerol 3-phosphate
2. (2E)-Hexadecenoyl-CoA + Glycerol 3-phosphate => Coenzyme A + 1-palmitoylglycerol 3-phosphate; catalyst: Glycerol-3-phosphate O-acyltransferase (GPT2, SCT1)
3. Palmityl-CoA + 1-palmitoylglycerol 3-phosphate => Coenzyme A + PA(12:0/14:0); catalyst: oleoyl-CoA: lysophosphatidate acyltransferase (LOA1, ALE1, TGL4, SLC1, TGL5)
4. Transport: PA(12:0/14:0) [Mitochondrial Outer Membrane] => PA(12:0/14:0) [Inner Membrane]; transporter: Ups1/Mdm35p heterodimer (UPS1, MDM35)
5. Transport: PA(12:0/14:0) [Endoplasmic Reticulum] => PA(12:0/14:0) [Mitochondrial Outer Membrane]; transporter: ERMES COMPLEX (MMM1, MDM12, MDM10, MDM34)
6. Cytidine triphosphate + Hydrogen Ion + PA(12:0/14:0) => CDP-DG(12:0/14:0) + Pyrophosphate; catalyst: Phosphatidate cytidylyltransferase (CDS1, TAM41); EC 2.7.7.41
7. CDP-DG(12:0/14:0) + Glycerol 3-phosphate => Cytidine monophosphate + PGP(16:0/16:0) + Hydrogen Ion; catalyst: CDP-diacylglycerol--glycerol-3-phosphate 3-phosphatidyltransferase (PGS1); EC 2.7.8.5
8. Water + PGP(16:0/16:0) => PG(16:0/16:0) + Phosphate; catalyst: Phosphatidylglycerophosphatase GEP4, mitochondrial (GEP4); EC 3.1.3.27
9. PG(16:0/16:0) + CDP-DG(16:0/18:0) => Cytidine monophosphate + Hydrogen Ion + CL(12:0/14:0/16:0/18:0); catalyst: Cardiolipin synthase (CMP-forming) (CRD1); EC 2.7.8.41
10. CL(12:0/14:0/16:0/18:0) => CL(12:0/14:0/16:0/18:0) (the change is not specified)
11. CL(12:0/14:0/16:0/18:0) => 1-MLCL(0:0/14:0/16:0/18:0); catalyst: lipase Cldp1 (CENPK1137D_3078)
12. 1-MLCL(0:0/14:0/16:0/18:0) => 2-MLCL(14:0/16:0/18:0/0:0)
13. 2-MLCL(14:0/16:0/18:0/0:0) => 2-MLCL(14:0/16:0/18:0/0:0) (the change is not specified)
14. 2-MLCL(14:0/16:0/18:0/0:0) => CL(12:0/14:0/16:0/18:0); catalyst: transacylase Taz1p (CENPK1137D_1833)

## Proteins
Glycerol-3-phosphate O-acyltransferase 2 (GPT2, P36148); Glycerol-3-phosphate O-acyltransferase 1 (SCT1, P32784); acyl-CoA:lyso-phospholipid acyltransferase (ALE1, Q08548); Probable 1-acyl-sn-glycerol-3-phosphate acyltransferase (SLC1, P33333); Lipase 4 (TGL4, P36165); Lysophosphatidic acid:oleoyl-CoA acyltransferase 1 (LOA1, Q06508); Lipase 5 (TGL5, Q12043); CDP-diacylglycerol--glycerol-3-phosphate 3-phosphatidyltransferase (PGS1, P25578); Phosphatidate cytidylyltransferase, mitochondrial (TAM41, P53230); Phosphatidylglycerophosphatase GEP4, mitochondrial (GEP4, P38812); Protein UPS1, mitochondrial (UPS1, Q05776); Mitochondrial distribution and morphology protein 34 (MDM34, P53083); Phosphatidate cytidylyltransferase (CDS1, P38221); Mitochondrial distribution and morphology protein 35 (MDM35, O60200); Maintenance of mitochondrial morphology protein 1 (MMM1, P41800); Mitochondrial distribution and morphology protein 10 (MDM10, P18409); Mitochondrial distribution and morphology protein 12 (MDM12, Q92328); Cardiolipin synthase (CMP-forming) (CRD1, Q07560); lipase Cldp1 (CENPK1137D_3078, N1P9W4); transacylase Taz1p (CENPK1137D_1833, N1NWI7)

## Metabolites
(2E)-Hexadecenoyl-CoA; 1-MLCL(0:0/14:0/16:0/18:0); 1-palmitoylglycerol 3-phosphate; 2-MLCL(14:0/16:0/18:0/0:0); CDP-DG(12:0/14:0); CDP-DG(16:0/18:0); CL(12:0/14:0/16:0/18:0); Coenzyme A; Cytidine monophosphate; Cytidine triphosphate; Glycerol 3-phosphate; Glycerone phosphate; Hydrogen Ion; NADP; NADPH; PA(12:0/14:0); PG(16:0/16:0); PGP(16:0/16:0); Palmityl-CoA; Phosphate; Pyrophosphate; Water

## References
PMID 8196651, PMID 7961476, PMID 15210723, PMID 7476212, PMID 8789261, PMID 9169874, PMID 11544256, PMID 8196765, PMID 24374639, PMID 7608137, PMID 1332308, PMID 8972579, PMID 8203164